One subsystem of AGORA2 Campylobacter jejuni subsp jejuni CF93 6, a genome-scale metabolic model of Campylobacter jejuni subsp jejuni CF93 6, version 2.01: 15 reactions and 11 genes.

1. 1-deoxy-D-xylulose 5-phosphate synthase, EC 4.1.3.37
   Glyceraldehyde 3-phosphate + proton + Pyruvate => Carbon dioxide + 1-deoxy-D-xylulose 5-phosphate  (cytosol)
   Genes: CJJCF936_RS08400 or WP_002858717.1
   MetaNetX MNXR55306

2. 1-deoxy-D-xylulose reductoisomerase, reversible, EC 1.1.1.267
   1-deoxy-D-xylulose 5-phosphate + proton + Nicotinamide adenine dinucleotide phosphate - reduced <=> 2-C-methyl-D-erythritol 4-phosphate + Nicotinamide adenine dinucleotide phosphate  (cytosol)
   Genes: CJJCF936_RS03160 or WP_002864243.1
   MetaNetX MNXR1818

3. 2-C-methyl-D-erythritol 4-phosphate cytidylyltransferase, EC 2.7.7.60
   2-C-methyl-D-erythritol 4-phosphate + CTP + proton => 4-(cytidine 5-diphospho)-2-C-methyl-D-erythritol + Diphosphate  (cytosol)
   Genes: CJJCF936_RS06480
   MetaNetX MNXR69431

4. 4-(cytidine 5-diphospho)-2-C-methyl-D-erythritol kinase, EC 2.7.1.148
   4-(cytidine 5-diphospho)-2-C-methyl-D-erythritol + ATP => 2-phospho-4-(cytidine 5-diphospho)-2-C-methyl-D-erythritol + ADP + proton  (cytosol)
   Genes: CJJCF936_RS01475
   MetaNetX MNXR1102

5. 2-C-methyl-D-erythritol 2,4-cyclodiphosphate synthase, EC 4.6.1.12
   2-phospho-4-(cytidine 5-diphospho)-2-C-methyl-D-erythritol => 2-C-methyl-D-erythritol 2,4-cyclodiphosphate + CMP  (cytosol)
   Genes: CJJCF936_RS06480
   MetaNetX MNXR3474

6. 2C-methyl-D-erythritol 2,4 cyclodiphosphate dehydratase, EC 1.17.7.1
   2-C-methyl-D-erythritol 2,4-cyclodiphosphate + Nicotinamide adenine dinucleotide - reduced => 1-hydroxy-2-methyl-2-(E)-butenyl 4-diphosphate + Water + Nicotinamide adenine dinucleotide  (cytosol)
   Genes: CJJCF936_RS04240
   MetaNetX MNXR55700

7. 1-hydroxy-2-methyl-2-(E)-butenyl 4-diphosphate reductase (dmpp), EC 1.17.1.2
   1-hydroxy-2-methyl-2-(E)-butenyl 4-diphosphate + proton + Nicotinamide adenine dinucleotide - reduced => Dimethylallyl diphosphate + Water + Nicotinamide adenine dinucleotide  (cytosol)
   Genes: CJJCF936_RS02690 or WP_002852585.1
   MetaNetX MNXR68731

8. 4-hydroxy-3-methylbut-2-enyl diphosphate reductase (NADP), reversible, EC 1.17.1.2
   1-hydroxy-2-methyl-2-(E)-butenyl 4-diphosphate + proton + Nicotinamide adenine dinucleotide phosphate - reduced <=> Dimethylallyl diphosphate + Water + Nicotinamide adenine dinucleotide phosphate  (cytosol)
   Genes: WP_002852585.1 or CJJCF936_RS02690
   MetaNetX MNXR71767

9. dimethylallyl-diphosphate:leachianone-G 2-dimethylallyltransferase
   Dimethylallyl diphosphate + Leachianone G <=> Diphosphate + Sophoraflavanone G  (cytosol)
   Genes: CJJCF936_RS05065

10. 1-hydroxy-2-methyl-2-(E)-butenyl 4-diphosphate reductase (ipdp), EC 1.17.1.2
   1-hydroxy-2-methyl-2-(E)-butenyl 4-diphosphate + proton + Nicotinamide adenine dinucleotide - reduced => Water + Isopentenyl diphosphate + Nicotinamide adenine dinucleotide  (cytosol)
   Genes: CJJCF936_RS02690 or WP_002852585.1
   MetaNetX MNXR55660

11. all-trans-Heptaprenyltransferase, EC 2.5.1.90
   all-trans-Heptaprenyl diphosphate + Isopentenyl diphosphate => all-trans-Octaprenyl diphosphate + Diphosphate  (cytosol)
   MetaNetX MNXR74518

12. trans-hexaprenyltranstransferase, EC 2.5.1.30
   all-trans-Hexaprenyl diphosphate + Isopentenyl diphosphate => all-trans-Heptaprenyl diphosphate + Diphosphate  (cytosol)
   MetaNetX MNXR69238

13. Hexaprenyl-pyrophosphate-synthase, EC 2.5.1.83
   Farnesyl diphosphate + 3 Isopentenyl diphosphate => all-trans-Hexaprenyl diphosphate + 3 Diphosphate  (cytosol)
   MetaNetX MNXR57406

14. isopentenyl-diphosphateNAD(P)+ oxidoreductase, EC 1.17.1.2
   1-hydroxy-2-methyl-2-(E)-butenyl 4-diphosphate + proton + Nicotinamide adenine dinucleotide phosphate - reduced => Water + Isopentenyl diphosphate + Nicotinamide adenine dinucleotide phosphate  (cytosol)
   Genes: CJJCF936_RS02690 or WP_002852585.1
   MetaNetX MNXR57060

15. S-prenyl-L-cysteine:oxygen oxidoreductase
   Water + O2 + Prenyl-L-cysteine => L-cysteine + Hydrogen peroxide + Prenal  (cytosol)
   Genes: WP_002852283.1

Subsystem: Terpenoid backbone biosynthesis